Aminosugar metabolism in Escherichia coli W
Subsystem of AGORA2 Escherichia coli W, a genome-scale metabolic model of Escherichia coli W, version 2.01. It holds 13 reactions and 13 genes.

1. N-Acetylneuraminate lyase, EC 4.1.3.3
   N-acetylneuraminate => N-acetyl-D-mannosamine + Pyruvate  (cytosol)
   Genes: WFL_RS17870
   Rhea 23299; KEGG R01811; MetaNetX MNXR95296

2. N-Acetyl-D-Mannosamine Kinase, EC 2.7.1.60
   N-acetyl-D-mannosamine + ATP => N-acetyl-D-mannosamine 6-phosphate(2-) + ADP + H+  (cytosol)
   Genes: WFL_RS17855
   Rhea 25256; KEGG R02705; MetaNetX MNXR95805

3. N-acetylmannosamine 6-phosphate epimerase, EC 5.1.3.9
   N-acetyl-D-mannosamine 6-phosphate(2-) <=> N-acetyl-D-glucosamine 6-phosphate(2-)  (cytosol)
   Genes: WFL_RS17860
   MetaNetX MNXR81674

4. N-Acetylglucosamine-6-Phosphate Deacetylase, EC 3.5.1.25
   N-acetyl-D-glucosamine 6-phosphate(2-) + H2O => Acetate + D-Glucosamine 6-phosphate  (cytosol)
   Genes: WFL_RS03720
   Rhea 22939; KEGG R02059; MetaNetX MNXR95528

5. Glucosamine-6-Phosphate Deaminase, EC 3.5.99.6
   D-Glucosamine 6-phosphate + H2O => D-Fructose 6-phosphate + Ammonium  (cytosol)
   Genes: WFL_RS03725
   Rhea 12175; KEGG R00765; MetaNetX MNXR99905

6. Glutamine-Fructose-6-Phosphate Transaminase, EC 2.6.1.16
   D-Fructose 6-phosphate + L-glutamine => D-Glucosamine 6-phosphate + L-glutamate  (cytosol)
   Genes: 566546.4.3988.peg
   MetaNetX MNXR100107

7. UDP-N-acetyl-D-glucosamine 2-epimerase (Hydrolysis), EC 3.2.1.183, 5.1.3.14, 5.1.3.7
   H2O + UDP-N-acetyl-alpha-D-glucosamine(2-) <=> N-acetyl-D-mannosamine + H+ + UDP  (cytosol)
   Genes: WFL_RS20895
   KEGG R00414; MetaNetX MNXR105025

8. UDP-N-Acetylglucosamine Diphosphorylase, EC 2.7.7.23
   N-Acetyl-D-glucosamine 1-phosphate + H+ + UTP => Diphosphate + UDP-N-acetyl-alpha-D-glucosamine(2-)  (cytosol)
   Genes: 566546.4.3989_5_4.peg
   MetaNetX MNXR105033

9. UDP-N-acetylglucosamine 2-epimerase, EC 5.1.3.14
   UDP-N-acetyl-alpha-D-glucosamine(2-) <=> UDP-N-acetyl-D-mannosamine  (cytosol)
   Genes: WFL_RS20895
   MetaNetX MNXR55976

10. UDP-N-acetyl-D-mannosamine oxidoreductase, EC 1.1.1.336
   H2O + 2 NAD+ + UDP-N-acetyl-D-mannosamine => 3 H+ + 2 NADH + UDP-N-acetyl-D-mannosaminouronate  (cytosol)
   Genes: WFL_RS20900
   MetaNetX MNXR55975

11. UDP-N-Acetylglucosamine 4-Epimerase, EC 5.1.3.7
   UDP-N-acetyl-alpha-D-glucosamine(2-) <=> UDP-N-acetyl-D-galactosamine(2-)  (cytosol)
   Genes: WFL_RS04150 or (WFL_RS04150 or WFL_RS11255)
   MetaNetX MNXR55978

12. UDP-N-acetylglucosamine acyltransferase, EC 2.3.1.129
   (R)-3-Hydroxytetradecanoyl-[acyl-carrier protein] + UDP-N-acetyl-alpha-D-glucosamine(2-) <=> acyl carrier protein + UDP-3-O-(3-hydroxytetradecanoyl)-N-acetylglucosamine  (cytosol)
   Genes: WFL_RS00910
   MetaNetX MNXR38095

13. UDP-N-acetylglucosamine 1-carboxyvinyltransferase (EC 2.5.1.7)
   Phosphoenolpyruvate + UDP-N-acetyl-alpha-D-glucosamine(2-) <=> phosphate + UDP-N-acetyl-3-O-(1-carboxyvinyl)-D-glucosamine  (cytosol)
   Genes: WFL_RS17720
   MetaNetX MNXR55980